Cardiolipin Biosynthesis CL(18:2(9Z,12Z)/16:0/20:4(5Z,8Z,11Z,14Z)/18:2(9Z,11Z)) (SMP0216955)

Organism: Homo sapiens
Category: Metabolic

Description
Cardiolipin (CL) is an important component of the inner mitochondrial membrane where it constitutes about 20% of the total lipid composition. It is essential for the optimal function of numerous enzymes that are involved in mitochondrial energy metabolism (Wikipedia). Cardiolipin biosynthesis occurs mainly in the mitochondria, but there also exists an alternative synthesis route for CDP-diacylglycerol that takes place in the endoplasmic reticulum. This second route may supplement this pathway. All membrane-localized enzymes are coloured dark green in the image. First, dihydroxyacetone phosphate (or glycerone phosphate) from glycolysis is used by the cytosolic enzyme glycerol-3-phosphate dehydrogenase [NAD(+)] to synthesize sn-glycerol 3-phosphate. Second, the mitochondrial outer membrane enzyme glycerol-3-phosphate acyltransferase esterifies an acyl-group to the sn-1 position of sn-glycerol 3-phosphate to form 1-acyl-sn-glycerol 3-phosphate (lysophosphatidic acid or LPA). Third, the enzyme 1-acyl-sn-glycerol-3-phosphate acyltransferase converts LPA into phosphatidic acid (PA or 1,2-diacyl-sn-glycerol 3-phosphate) by esterifying an acyl-group to the sn-2 position of the glycerol backbone. PA is then transferred to the inner mitochondrial membrane to continue cardiolipin synthesis. Fourth, magnesium-dependent phosphatidate cytidylyltransferase catalyzes the conversion of PA into CDP-diacylglycerol. Fifth, CDP-diacylglycerol--glycerol-3-phosphate 3-phosphatidyltransferase synthesizes phosphatidylglycerophosphate (PGP). Sixth, phosphatidylglycerophosphatase and protein-tyrosine phosphatase dephosphorylates PGP to form phosphatidylglycerol (PG). Last, cardiolipin synthase catalyzes the synthesis of cardiolipin by transferring a phosphatidyl group from a second CDP-diacylglycerol to PG. It requires a divalent metal cation cofactor.

References
PMID 16678169, PMID 21173190, PMID 22409430, PMID 16460752, PMID 24549054, PMID 7772607, PMID 14702039, PMID 17974005